One subsystem of GCF_041226065.1 (pascalaldo/bigg_models_data), a genome-scale metabolic model of an organism or community that the file does not name: 13 reactions and 26 genes.
The model file names no subsystems; reactions are grouped by the subsystem or pathway that their identifiers have in BiGG, VMH, KEGG or MetaCyc, so a group may be only a fragment of its pathway.

1. Acetate kinase, EC 2.7.2.1, 2.7.2.15
   Acetate + ATP <=> Acetyl phosphate + ADP  (cytosol)
   Genes: CLOINNGCF_041226065_08525

2. Phosphotransacetylase, EC 2.3.1.8
   Acetyl-CoA + Phosphate <=> Acetyl phosphate + CoA  (cytosol)
   Genes: CLOINNGCF_041226065_03265

3. Lactate racemase, EC 5.1.2.1
   L-Lactate <=> D-Lactate  (cytosol)
   Genes: CLOINNGCF_041226065_00260

4. D-lactate dehydrogenase, EC 1.1.1.28
   D-Lactate + NAD+ <=> H+ + NADH + Pyruvate  (cytosol)
   Genes: CLOINNGCF_041226065_02210 or CLOINNGCF_041226065_13665

5. Pyruvate formate lyase, EC 2.3.1.54
   CoA + Pyruvate => Acetyl-CoA + Formate  (cytosol)
   Genes: CLOINNGCF_041226065_16990 or CLOINNGCF_041226065_16995 or CLOINNGCF_041226065_17505 or (CLOINNGCF_041226065_01370 and CLOINNGCF_041226065_18170) or (CLOINNGCF_041226065_11475 and CLOINNGCF_041226065_17510) or (CLOINNGCF_041226065_13250 and CLOINNGCF_041226065_13255) or (CLOINNGCF_041226065_17510 and CLOINNGCF_041226065_18165)

6. Acetaldehyde dehydrogenase (acetylating), EC 1.2.1.10
   Acetaldehyde + CoA + NAD+ <=> Acetyl-CoA + H+ + NADH  (cytosol)
   Genes: CLOINNGCF_041226065_03725 or CLOINNGCF_041226065_04240

7. Sodium transport out via ABC system, EC 3.6.3.15, 3.6.3.7
   ATP [cytosol] + H2O [cytosol] + Sodium [cytosol] => ADP [cytosol] + H+ [cytosol] + Sodium [extracellular space] + Phosphate [cytosol]
   Genes: CLOINNGCF_041226065_15795 or (CLOINNGCF_041226065_17175 and CLOINNGCF_041226065_17180 and CLOINNGCF_041226065_17185)

8. Oxaloacetate decarboxylase, EC 1.1.1.38, 1.1.1.40, 4.1.1.3
   H+ + Oxaloacetate => CO2 + Pyruvate  (cytosol)
   Genes: CLOINNGCF_041226065_07265

9. PANO
   H2O + Methylglyoxal + NAD+ => 2 H+ + NADH + Pyruvate  (cytosol)
   Genes: CLOINNGCF_041226065_07680

10. Alcohol dehydrogenase  reverse rxn  acetaldehyde   ethanol, EC 1.1.1.1, 1.1.1.71
   Acetaldehyde + H+ + NADH <=> Ethanol + NAD+  (cytosol)
   Genes: CLOINNGCF_041226065_03725

11. Alcohol dehydrogenase (ethanol), EC 1.1.1.1, 1.1.1.71
   Ethanol + NAD+ <=> Acetaldehyde + H+ + NADH  (cytosol)
   Genes: CLOINNGCF_041226065_04240

12. MLG
   Reduced glutathione + H+ + Methylglyoxal => S-lactoyl-glutathione  (cytosol)
   Genes: CLOINNGCF_041226065_05700 or CLOINNGCF_041226065_17460

13. SLGH
   H2O + S-lactoyl-glutathione => Reduced glutathione + 2 H+ + D-Lactate  (cytosol)
   Genes: CLOINNGCF_041226065_03030

Subsystem: Pyruvate metabolism